# Cardiolipin Biosynthesis CL(i-12:0/i-13:0/i-12:0/i-18:0) (SMP0051506, PW052414)

Organism: Homo sapiens
Category: Disease

## Description
Cardiolipin (CL) is an important component of the inner mitochondrial membrane where it constitutes about 20% of the total lipid composition. It is essential for the optimal function of numerous enzymes that are involved in mitochondrial energy metabolism. (Wikipedia) Cardiolipin biosynthesis occurs mainly in the mitochondria, but there also exists an alternative synthesis route for CDP-diacylglycerol that takes place in the endoplasmic reticulum. This second route may supplement this pathway. All membrane-localized enzymes are coloured dark green in the image. First, dihydroxyacetone phosphate (or glycerone phosphate) from glycolysis is used by the cytosolic enzyme glycerol-3-phosphate dehydrogenase [NAD(+)] to synthesize sn-glycerol 3-phosphate. Second, the mitochondrial outer membrane enzyme glycerol-3-phosphate acyltransferase esterifies an acyl-group to the sn-1 position of sn-glycerol 3-phosphate to form 1-acyl-sn-glycerol 3-phosphate (lysophosphatidic acid or LPA). Third, the enzyme 1-acyl-sn-glycerol-3-phosphate acyltransferase converts LPA into phosphatidic acid (PA or 1,2-diacyl-sn-glycerol 3-phosphate) by esterifying an acyl-group to the sn-2 position of the glycerol backbone. PA is then transferred to the inner mitochondrial membrane to continue cardiolipin synthesis. Fourth, magnesium-dependent phosphatidate cytidylyltransferase catalyzes the conversion of PA into CDP-diacylglycerol. Fifth, CDP-diacylglycerol--glycerol-3-phosphate 3-phosphatidyltransferase synthesizes phosphatidylglycerophosphate (PGP). Sixth, phosphatidylglycerophosphatase and protein-tyrosine phosphatase dephosphorylates PGP to form phosphatidylglycerol (PG). Last, cardiolipin synthase catalyzes the synthesis of cardiolipin by transferring a phosphatidyl group from a second CDP-diacylglycerol to PG. It requires a divalent metal cation cofactor. Newly synthesized cardiolipins undergo remodeling, a process carried out by the enzyme tafazzin. A mutated tafazzin gene disrupts this post-synthetic remodeling and causes Barth syndrome (BTHS), an X-linked human disease (PMID: 16973164). BTHS patients seem to lack acyl specificity and consequently, many potential cardiolipin species can exist (PMID: 16226238).

## Proteins
Phosphatidate cytidylyltransferase 2 (CDS2, O95674); Cardiolipin synthase (CRLS1, Q9UJA2); CDP-diacylglycerol--glycerol-3-phosphate 3-phosphatidyltransferase, mitochondrial (PGS1, Q32NB8); Glycerol-3-phosphate acyltransferase 1, mitochondrial (GPAM, Q9HCL2); Glycerol-3-phosphate dehydrogenase [NAD(+)], cytoplasmic (GPD1, P21695); Phosphatidylglycerophosphatase and protein-tyrosine phosphatase 1 (PTPMT1, Q8WUK0); 1-acyl-sn-glycerol-3-phosphate acyltransferase epsilon (AGPAT5, Q9NUQ2)

## Metabolites
CDP-DG(i-12:0/i-13:0); CDP-DG(i-12:0/i-18:0); CL(i-12:0/i-13:0/i-12:0/i-18:0); Coenzyme A; Cytidine monophosphate; Cytidine triphosphate; Dihydroxyacetone phosphate; Glycerol 3-phosphate; Hydrogen Ion; Isododecanoyl-CoA; Isotridecanoyl-CoA; LPA(i-12:0/0:0); NAD; NADH; PA(i-12:0/i-13:0); PG(i-12:0/i-13:0); PGP(i-12:0/i-13:0); Phosphate; Pyrophosphate; Water

## Reactions
1. NADH + Dihydroxyacetone phosphate + Hydrogen Ion => NAD + Glycerol 3-phosphate; catalyst: Glycerol-3-phosphate dehydrogenase [NAD(+)], cytoplasmic (GPD1)
2. Isododecanoyl-CoA + Glycerol 3-phosphate => Coenzyme A + LPA(i-12:0/0:0); catalyst: Glycerol-3-phosphate acyltransferase 1, mitochondrial (GPAM)
3. LPA(i-12:0/0:0) + Isotridecanoyl-CoA => PA(i-12:0/i-13:0) + Coenzyme A; catalyst: 1-acyl-sn-glycerol-3-phosphate acyltransferase epsilon (AGPAT5)
4. PA(i-12:0/i-13:0) + Cytidine triphosphate => Pyrophosphate + CDP-DG(i-12:0/i-13:0); catalyst: Phosphatidate cytidylyltransferase 2 (CDS2); EC 2.7.7.41
5. CDP-DG(i-12:0/i-13:0) + Glycerol 3-phosphate => Cytidine monophosphate + PGP(i-12:0/i-13:0); catalyst: CDP-diacylglycerol--glycerol-3-phosphate 3-phosphatidyltransferase, mitochondrial (PGS1); EC 2.7.8.5
6. Water + PGP(i-12:0/i-13:0) => PG(i-12:0/i-13:0) + Phosphate; catalyst: Phosphatidylglycerophosphatase and protein-tyrosine phosphatase 1 (PTPMT1)
7. PG(i-12:0/i-13:0) + CDP-DG(i-12:0/i-18:0) => Cytidine monophosphate + CL(i-12:0/i-13:0/i-12:0/i-18:0); catalyst: Cardiolipin synthase (CRLS1)

## Linked pathways
Glycolysis via Dihydroxyacetone phosphate

## References
PMID 16678169, PMID 21173190, PMID 22409430, PMID 18238778, PMID 16460752, PMID 24549054, PMID 7772607, PMID 14702039, PMID 17974005